One subsystem of Path2Models BMID000000141924, a genome-scale metabolic model of Salmonella paratyphi C (strain RKS4594): 1 reaction and 3 genes.
The model assigns no subsystems; reactions are grouped by the KEGG pathway of their KEGG reaction, so a group may be only a fragment of its pathway. Arrows are two-way because the pipeline did not curate directions.

reaction | equation | compartment | EC | gene rule | PMID
(1S,2R)-1-C-(indol-3-yl)glycerol 3-phosphate D-glyceraldehyde-3-phosphate-lyase | indole + D-glyceraldehyde 3-phosphate ⇌ (1S,2R)-1-C-(indol-3-yl)glycerol 3-phosphate(2-) | intracellular | 4.1.2.8, 4.2.1.20 | SPC_2002 or MetaCyc_GH9O_1515_MONOMER or MetaCyc_GH9O_1516_MONOMER | -

Genes: SPC_2002, MetaCyc_GH9O_1515_MONOMER, MetaCyc_GH9O_1516_MONOMER

Subsystem: Benzoxazinoid biosynthesis